One subsystem of AGORA2 Pseudomonas sp HPB0071, a genome-scale metabolic model of Pseudomonas sp HPB0071, version 2.01: 9 reactions and 6 genes.
Reactions are grouped by the subsystem they have in other AGORA2 strains.

- 5-amino-1-(5-phospho-D-ribosyl)imidazole + H2O + NAD+ => 4-Amino-2-methyl-5-phosphomethylpyrimidine + 2 Formate + 3 H+ + NADH in the cytoplasm. 4-amino-2-methyl-5-phosphomethylpyrimidine synthetase, encoded by HMPREF1487_RS12805.
- 4-Amino-2-methyl-5-phosphomethylpyrimidine + ATP => 2-Methyl-4-amino-5-hydroxymethylpyrimidine diphosphate + ADP in the cytoplasm. phosphomethylpyrimidine kinase (EC 2.7.4.7), encoded by HMPREF1487_RS13015.
- 2-Methyl-4-amino-5-hydroxymethylpyrimidine diphosphate + 4-Methyl-5-(2-phosphoethyl)-thiazole + H+ => Diphosphate + Thiamin monophosphate in the cytoplasm. thiamine-phosphate diphosphorylase (EC 2.5.1.3), encoded by HMPREF1487_RS13010.
- ATP + Thiamin monophosphate => ADP + Thiamine diphosphate in the cytoplasm. thiamine-phosphate kinase (EC 2.7.4.16), encoded by HMPREF1487_RS11815.
- 5-amino-1-(5-phospho-D-ribosyl)imidazole + S-Adenosyl-L-methionine => 4-Amino-2-methyl-5-phosphomethylpyrimidine + carbon monoxide + 5-Deoxyadenosine + Formate + 2 H+ + L-methionine in the cytoplasm. 4-amino-2-methyl-5-phosphomethylpyrimidine synthetase, encoded by HMPREF1487_RS12805.
- Glycine + O2 => Hydrogen peroxide + Iminoglycine in the cytoplasm. Glycine oxidase (EC 1.4.3.19), encoded by HMPREF1487_RS13375.
- Glycine + H2O + O2 => glyoxylate + Hydrogen peroxide + Ammonium in the cytoplasm. Glycine oxidase (EC 1.4.3.19, 1.4.3.3), encoded by HMPREF1487_RS13375 or HMPREF1487_RS04815.
- 4-Amino-5-hydroxymethyl-2-methylpyrimidine + ATP => 4-Amino-2-methyl-5-phosphomethylpyrimidine + ADP + H+ in the cytoplasm. hydroxymethylpyrimidine kinase (ATP) (EC 2.7.1.49), encoded by HMPREF1487_RS13015.
- ATP + Thiamin => AMP + H+ + Thiamine diphosphate in the cytoplasm. Thiamin Pyrophosphokinase (Ec 2.7.6.2), no gene assigned.

Genes: HMPREF1487_RS12805, HMPREF1487_RS13375, HMPREF1487_RS04815, HMPREF1487_RS13015, HMPREF1487_RS11815, HMPREF1487_RS13010

Subsystem: Thiamine metabolism